A KEGG organism pathway
Organism: Paraburkholderia dioscoreae (Prokaryotes > Bacteria > Betaproteobacteria > Paraburkholderia) (part 6 of 10)
Genes are placed on KEGG's reference pathway by orthology. The organism may not use every step.

[Reaction sequence 89]
7. Pyridoxine phosphate <=> Pyridoxal phosphate. Pyridoxine phosphate + Oxygen <=> Hydrogen peroxide + Pyridoxal phosphate (R00278, EC 1.4.3.5). Catalysed by pyridoxamine 5'-phosphate oxidase: pdxH (PDMSB3_3626).

[Reaction sequence 90 (genes listed for only part of it)]
1. Acetyl-CoA <=> Acetoacetyl-CoA. Reaction R00238 (thlA, bktB, PDMSB3_1737, PDMSB3_1751, yqeF, atoB, fadA), as in step 28 of reaction sequence 2.
2. Acetoacetyl-CoA + Acetyl-CoA <=> (S)-3-Hydroxy-3-methylglutaryl-CoA. Reaction R01978. No gene is listed for this step.
3. (S)-3-Hydroxy-3-methylglutaryl-CoA <=> Acetoacetate + Acetyl-CoA. Reaction R01360 (liuE), as in step 8 of reaction sequence 87.
4. Acetoacetate <=> (R)-3-Hydroxybutanoate. (R)-3-Hydroxybutanoate + NAD+ <=> Acetoacetate + NADH + H+ (R01361, EC 1.1.1.30). Catalysed by 3-hydroxybutyrate dehydrogenase: PDMSB3_1386, PDMSB3_2185.1.
5. From the product of step 3: Acetoacetate <=> Acetone. Acetoacetate <=> Acetone + CO2 (R01366, EC 4.1.1.4). Catalysed by acetoacetate decarboxylase: PDMSB3_0240.1, PDMSB3_1576.

[Reaction sequence 91 (genes listed for only part of it)]
1. L-Methionine <=> S-Adenosyl-L-methionine. Orthophosphate + Diphosphate + S-Adenosyl-L-methionine <=> ATP + L-Methionine + H2O (R00177, EC 2.5.1.6). Catalysed by S-adenosylmethionine synthetase: metK (PDMSB3_0149).
2. S-Adenosyl-L-methionine <=> S-Adenosyl-L-homocysteine. S-Adenosyl-L-methionine + DNA cytosine <=> S-Adenosyl-L-homocysteine + 5-Methylcytosine in DNA (R04858, EC 2.1.1.37). Catalysed by DNA (cytosine-5)-methyltransferase 1: dcm (PDMSB3_1163), PDMSB3_2678.
3. S-Adenosyl-L-homocysteine <=> L-Homocysteine. S-Adenosyl-L-homocysteine + H2O <=> Adenosine + L-Homocysteine (R00192, EC 3.13.2.1). Catalysed by adenosylhomocysteinase: ahcY (PDMSB3_4173).
4. L-Serine + L-Homocysteine <=> L-Cystathionine. Reaction R01290. No gene is listed for this step.

[Reaction sequence 92 (genes listed for only part of it)]
1. L-Arginine <=> Agmatine. L-Arginine <=> Agmatine + CO2 (R00566, EC 4.1.1.19). Catalysed by arginine decarboxylase: PDMSB3_0900.
2. Agmatine <=> Putrescine. Agmatine + H2O <=> Putrescine + Urea (R01157, EC 3.5.3.11). Catalysed by agmatinase: PDMSB3_2011.1, speB (PDMSB3_2208.1).
3. New starting compound: S-Adenosyl-L-methionine <=> S-Adenosylmethioninamine. Reaction R00178. No gene is listed for this step.
4. S-Adenosylmethioninamine + Putrescine <=> Spermidine. S-Adenosylmethioninamine + Putrescine <=> 5'-Methylthioadenosine + Spermidine (R01920, EC 2.5.1.16). Catalysed by spermidine synthase: PDMSB3_2201, PDMSB3_3114.1, PDMSB3_3116.1, speE (PDMSB3_3811).

[Reaction sequence 93 (genes listed for only part of it)]
1. Putrescine <=> gamma-L-Glutamylputrescine. Reaction R07414. No gene is listed for this step.
2. gamma-L-Glutamylputrescine <=> gamma-Glutamyl-gamma-aminobutyraldehyde. gamma-L-Glutamylputrescine + H2O + Oxygen <=> gamma-Glutamyl-gamma-aminobutyraldehyde + Ammonia + Hydrogen peroxide (R07415, EC 1.4.3.-). Catalysed by gamma-glutamylputrescine oxidase: PDMSB3_1601.1, puuB (PDMSB3_2220.1), PDMSB3_2297.1.
3. gamma-Glutamyl-gamma-aminobutyraldehyde <=> 4-(L-gamma-Glutamylamino)butanoate. gamma-Glutamyl-gamma-aminobutyraldehyde + NAD+ + H2O <=> 4-(L-gamma-Glutamylamino)butanoate + NADH + H+ (R07417, EC 1.2.1.99). Catalysed by 4-(gamma-glutamylamino)butanal dehydrogenase: puuC (PDMSB3_2209.1). Alternatively: gamma-Glutamyl-gamma-aminobutyraldehyde + NADP+ + H2O <=> 4-(L-gamma-Glutamylamino)butanoate + NADPH + H+ (R07418, EC 1.2.1.99). Catalysed by 4-(gamma-glutamylamino)butanal dehydrogenase: puuC.
4. 4-(L-gamma-Glutamylamino)butanoate <=> 4-Aminobutanoate. Reaction R07419. No gene is listed for this step.

[Reaction sequence 94 (genes listed for only part of it)]
1. Tetrahydrofolate <=> 5,10-Methylenetetrahydrofolate. Reaction R00945 (glyA), as in step 4 of reaction sequence 22.
2. 5,10-Methylenetetrahydrofolate <=> 5,10-Methenyltetrahydrofolate. 5,10-Methylenetetrahydrofolate + NADP+ <=> 5,10-Methenyltetrahydrofolate + NADPH (R01220, EC 1.5.1.5). Catalysed by methylenetetrahydrofolate dehydrogenase (NADP+) / methenyltetrahydrofolate cyclohydrolase: folD (PDMSB3_2884).
3. 5,10-Methenyltetrahydrofolate <=> 10-Formyltetrahydrofolate. 5,10-Methenyltetrahydrofolate + H2O <=> 10-Formyltetrahydrofolate + H+ (R01655, EC 3.5.4.9). Catalysed by methylenetetrahydrofolate dehydrogenase (NADP+) / methenyltetrahydrofolate cyclohydrolase: folD.
4. 10-Formyltetrahydrofolate <=> Tetrahydrofolate. Reaction R00943. No gene is listed for this step.

[Reaction sequence 95 (genes listed for only part of it)]
1. Pyruvate <=> (R)-2-Methylmalate. Reaction R07399. No gene is listed for this step.
2. (R)-2-Methylmalate <=> 2-Methylmaleate. (R)-2-Methylmalate <=> 2-Methylmaleate + H2O (R03896, EC 4.2.1.35). Catalysed by 3-isopropylmalate/(R)-2-methylmalate dehydratase large subunit: leuC; 3-isopropylmalate/(R)-2-methylmalate dehydratase small subunit: leuD.
3. 2-Methylmaleate <=> D-erythro-3-Methylmalate. 2-Methylmaleate + H2O <=> D-erythro-3-Methylmalate (R03898, EC 4.2.1.35). Catalysed by 3-isopropylmalate/(R)-2-methylmalate dehydratase large subunit: leuC; 3-isopropylmalate/(R)-2-methylmalate dehydratase small subunit: leuD.
4. D-erythro-3-Methylmalate <=> 2-Oxobutanoate. 2-Oxobutanoate + CO2 + NADH + H+ <=> D-erythro-3-Methylmalate + NAD+ (R00994, EC 1.1.1.85). Catalysed by 3-isopropylmalate dehydrogenase: leuB.

[Reaction sequence 96 (genes listed for only part of it)]
1. UDP-glucose <=> UDP-glucuronate. UDP-glucose + H2O + 2 NAD+ <=> UDP-glucuronate + 2 NADH + 2 H+ (R00286, EC 1.1.1.22). Catalysed by UDPglucose 6-dehydrogenase: udg (PDMSB3_1371.1), udg (PDMSB3_2084), udg (PDMSB3_3302).
2. UDP-glucuronate <=> UDP-L-Ara4O. Reaction R07658. No gene is listed for this step.
3. UDP-L-Ara4O <=> UDP-L-Ara4N. Reaction R07659. No gene is listed for this step.
4. UDP-L-Ara4N <=> UDP-L-Ara4FN. Reaction R07660. No gene is listed for this step.
5. UDP-L-Ara4FN <=> Undecaprenyl phosphate alpha-L-Ara4FN. UDP-L-Ara4FN + di-trans,poly-cis-Undecaprenyl phosphate <=> Undecaprenyl phosphate alpha-L-Ara4FN + UDP (R07661, EC 2.4.2.53). Catalysed by undecaprenyl-phosphate 4-deoxy-4-formamido-L-arabinose transferase: yfbF (PDMSB3_1904).
6. Undecaprenyl phosphate alpha-L-Ara4FN <=> Undecaprenyl phosphate alpha-L-Ara4N. Undecaprenyl phosphate alpha-L-Ara4FN + H2O <=> Undecaprenyl phosphate alpha-L-Ara4N + Formate (R07662, EC 3.5.1.-). Catalysed by undecaprenyl phosphate-alpha-L-ara4FN deformylase: PDMSB3_1901.

[Reaction sequence 97 (genes listed for only part of it)]
1. 5-(2-Hydroxyethyl)-4-methylthiazole <=> 4-Methyl-5-(2-phosphooxyethyl)thiazole. Reaction R04448. No gene is listed for this step.
2. New starting compound: 4-Amino-5-hydroxymethyl-2-methylpyrimidine <=> 4-Amino-2-methyl-5-(phosphooxymethyl)pyrimidine. ATP + 4-Amino-5-hydroxymethyl-2-methylpyrimidine <=> ADP + 4-Amino-2-methyl-5-(phosphooxymethyl)pyrimidine (R03471, EC 2.7.1.49). Catalysed by hydroxymethylpyrimidine/phosphomethylpyrimidine kinase: PDMSB3_0742, thiD.
3. 4-Amino-2-methyl-5-(phosphooxymethyl)pyrimidine <=> 4-Amino-5-hydroxymethyl-2-methylpyrimidine diphosphate. Reaction R04509 (PDMSB3_0742, thiD), as in step 7 of reaction sequence 88.
4. 4-Amino-5-hydroxymethyl-2-methylpyrimidine diphosphate + 4-Methyl-5-(2-phosphooxyethyl)thiazole <=> Thiamin monophosphate. 4-Amino-5-hydroxymethyl-2-methylpyrimidine diphosphate + 4-Methyl-5-(2-phosphooxyethyl)thiazole <=> Diphosphate + Thiamin monophosphate (R03223, EC 2.5.1.3). Catalysed by thiamine-phosphate pyrophosphorylase: thiE.

[Reaction sequence 98 (genes listed for only part of it)]
1. Dimethylallyl diphosphate + Isopentenyl diphosphate <=> Geranyl diphosphate. Dimethylallyl diphosphate + Isopentenyl diphosphate <=> Diphosphate + Geranyl diphosphate (R01658, EC 2.5.1.1). Catalysed by farnesyl diphosphate synthase: ispA (PDMSB3_0227.1).
2. Geranyl diphosphate + Isopentenyl diphosphate <=> trans,trans-Farnesyl diphosphate. Geranyl diphosphate + Isopentenyl diphosphate <=> Diphosphate + trans,trans-Farnesyl diphosphate (R02003, EC 2.5.1.10). Catalysed by farnesyl diphosphate synthase: ispA.
3. trans,trans-Farnesyl diphosphate + Isopentenyl diphosphate <=> Geranylgeranyl diphosphate. Reaction R02061. No gene is listed for this step.

[Reaction sequence 99 (genes listed for only part of it)]
1. D-Galactose <=> alpha-D-Galactose (R10619, EC 5.1.3.3). Catalysed by aldose 1-epimerase: PDMSB3_0185, PDMSB3_0430.1, PDMSB3_3823.
2. alpha-D-Galactose <=> alpha-D-Galactose 1-phosphate. Reaction R01092. No gene is listed for this step.
3. alpha-D-Galactose 1-phosphate + UDP-glucose <=> UDP-alpha-D-galactose + D-Glucose 1-phosphate. Reaction R00955. No gene is listed for this step.
4. UDP-alpha-D-galactose <=> UDP-glucose. UDP-glucose <=> UDP-alpha-D-galactose (R00291, EC 5.1.3.2). Catalysed by UDP-glucose 4-epimerase: galE (PDMSB3_0807), galE (PDMSB3_1518).

[Reaction sequence 100]
1. Starch <=> D-Glucose 1-phosphate. Starch + Orthophosphate <=> Amylose + D-Glucose 1-phosphate (R02111, EC 2.4.1.1). Catalysed by glycogen phosphorylase: glgP (PDMSB3_0905.1); 4-alpha-glucanotransferase: PDMSB3_0187.1.
2. D-Glucose 1-phosphate <=> D-Glucose 6-phosphate (R08639, EC 5.4.2.2). Catalysed by phosphoglucomutase: pgm; phosphomannomutase / phosphoglucomutase: pgm.

[Reaction sequence 101 (genes listed for only part of it)]
1. Sedoheptulose 7-phosphate <=> D-glycero-alpha-D-manno-Heptose 7-phosphate (R09769, EC 5.3.1.28). Catalysed by D-sedoheptulose 7-phosphate isomerase: yraO.
2. D-glycero-alpha-D-manno-Heptose 7-phosphate <=> D-glycero-alpha-D-manno-Heptose 1,7-bisphosphate. Reaction R09770. No gene is listed for this step.
3. D-glycero-alpha-D-manno-Heptose 1,7-bisphosphate <=> D-glycero-alpha-D-manno-Heptose 1-phosphate. D-glycero-alpha-D-manno-Heptose 1,7-bisphosphate + H2O <=> D-glycero-alpha-D-manno-Heptose 1-phosphate + Orthophosphate (R09771, EC 3.1.3.83). Catalysed by D-glycero-D-manno-heptose 1,7-bisphosphate phosphatase: PDMSB3_0524.
4. D-glycero-alpha-D-manno-Heptose 1-phosphate <=> GDP-D-glycero-alpha-D-manno-heptose. Reaction R09772. No gene is listed for this step.

[Reaction sequence 102 (genes listed for only part of it)]
1. S,S-Dimethyl-beta-propiothetin <=> 3-(Methylthio)propanoate. Reaction R10333. No gene is listed for this step.
2. 3-(Methylthio)propanoate <=> 3-(Methylthio)propanoyl-CoA. ATP + 3-(Methylthio)propanoate + CoA <=> AMP + Diphosphate + 3-(Methylthio)propanoyl-CoA (R10820, EC 6.2.1.44). Catalysed by 3-(methylthio)propionyl---CoA ligase: PDMSB3_0270.1, dmdB (PDMSB3_2051), alkK (PDMSB3_3064.1).
3. 3-(Methylthio)propanoyl-CoA <=> 3-(Methylthio)acryloyl-CoA. 3-(Methylthio)propanoyl-CoA + Acceptor <=> 3-(Methylthio)acryloyl-CoA + Reduced acceptor (R11130, EC 1.3.99.41). Catalysed by 3-(methylsulfanyl)propanoyl-CoA dehydrogenase: dmdC (PDMSB3_0499), dmdC (PDMSB3_1044), dmdC (PDMSB3_3065.1), dmdC (PDMSB3_3286).
4. 3-(Methylthio)acryloyl-CoA <=> Methanethiol + Acetaldehyde. Reaction R10936. No gene is listed for this step.

[Further reactions]
* (25R)-3alpha,7alpha,12alpha-Trihydroxy-5beta-cholestan-26-oyl-CoA <=> (25S)-3alpha,7alpha,12alpha-Trihydroxy-5beta-cholestan-26-oyl-CoA (R08734, EC 5.1.99.4). Catalysed by alpha-methylacyl-CoA racemase: PDMSB3_0324.1, PDMSB3_0709.1.
* (25R)-3alpha,7alpha-Dihydroxy-5beta-cholestanoyl-CoA <=> (25S)-3alpha,7alpha-Dihydroxy-5beta-cholestanoyl-CoA (R08739, EC 5.1.99.4). Catalysed by alpha-methylacyl-CoA racemase: PDMSB3_0324.1, PDMSB3_0709.1.
* 3-Oxopropanoate <=> 3-Hydroxypropanoate. 3-Hydroxypropanoate + NADP+ <=> 3-Oxopropanoate + NADPH + H+ (R09289, EC 1.1.1.-). Catalysed by 3-hydroxypropanoate dehydrogenase: rutE (PDMSB3_1203.1); 3-hydroxy acid dehydrogenase / malonic semialdehyde reductase: ydfG (PDMSB3_0624).
* 3-Hydroxypropionyl-CoA <=> Propenoyl-CoA. 3-Hydroxypropionyl-CoA <=> Propenoyl-CoA + H2O (R03045, EC 4.2.1.17). Catalysed by enoyl-CoA hydratase: fadB, paaF.
* 3-Methylfumaryl-CoA <=> (3S)-Citramalyl-CoA. 3-Methylfumaryl-CoA + H2O <=> (3S)-Citramalyl-CoA (R09282, EC 4.2.1.153). Catalysed by 3-methylfumaryl-CoA hydratase: meh (PDMSB3_0487.1).
* trans,trans-Farnesyl diphosphate <=> Presqualene diphosphate. 2 trans,trans-Farnesyl diphosphate <=> Diphosphate + Presqualene diphosphate (R00702, EC 2.5.1.21). Catalysed by farnesyl-diphosphate farnesyltransferase: PDMSB3_2935.1.
* Presqualene diphosphate <=> Squalene. Presqualene diphosphate + NADPH + H+ <=> Diphosphate + Squalene + NADP+ (R02872, EC 2.5.1.21). Catalysed by farnesyl-diphosphate farnesyltransferase: PDMSB3_2935.1.
* 2-Hydroxymuconate semialdehyde <=> 2-Hydroxy-2,4-pentadienoate. 2-Hydroxy-2,4-pentadienoate + Formate <=> 2-Hydroxymuconate semialdehyde + H2O (R02604, EC 3.7.1.9). Catalysed by 2-hydroxymuconate-semialdehyde hydrolase: PDMSB3_1995.1.
* 2-Hydroxy-5-methyl-cis,cis-muconic semialdehyde <=> 2-Hydroxy-cis-hex-2,4-dienoate. 2-Hydroxy-5-methyl-cis,cis-muconic semialdehyde + H2O <=> Formate + 2-Hydroxy-cis-hex-2,4-dienoate (R05865, EC 3.7.1.9). Catalysed by 2-hydroxymuconate-semialdehyde hydrolase: PDMSB3_1995.1.
* 3-Oxo-OPC8-CoA <=> OPC6-CoA. OPC6-CoA + Acetyl-CoA <=> CoA + 3-Oxo-OPC8-CoA (R07891, EC 2.3.1.16). Catalysed by acetyl-CoA acyltransferase: fadA, atoB.
* 3-Oxo-OPC6-CoA <=> OPC4-CoA. OPC4-CoA + Acetyl-CoA <=> CoA + 3-Oxo-OPC6-CoA (R07895, EC 2.3.1.16). Catalysed by acetyl-CoA acyltransferase: fadA, atoB.
* 3-Oxo-OPC4-CoA <=> (+)-7-Isojasmonic acid CoA. (+)-7-Isojasmonic acid CoA + Acetyl-CoA <=> CoA + 3-Oxo-OPC4-CoA (R07899, EC 2.3.1.16). Catalysed by acetyl-CoA acyltransferase: fadA, atoB.
* 2-Oxoglutarate + Acetyl-CoA <=> (R)-2-Hydroxybutane-1,2,4-tricarboxylate. Acetyl-CoA + H2O + 2-Oxoglutarate <=> (R)-2-Hydroxybutane-1,2,4-tricarboxylate + CoA (R00271, EC 2.3.3.14). Catalysed by homocitrate synthase NifV: nifV (PDMSB3_1662.1).
* Acetoacetyl-CoA <=> (R)-3-Hydroxybutanoyl-CoA. (R)-3-Hydroxybutanoyl-CoA + NADP+ <=> Acetoacetyl-CoA + NADPH + H+ (R01977, EC 1.1.1.36). Catalysed by acetoacetyl-CoA reductase: phaB (PDMSB3_1955), phaB (PDMSB3_3094.1).
* 2-Oxoglutarate <=> L-Glutamate. L-Glutamate + NADP+ + H2O <=> 2-Oxoglutarate + Ammonia + NADPH + H+ (R00248, EC 1.4.1.13, 1.4.1.3). Catalysed by glutamate dehydrogenase (NAD(P)+): gdhA (PDMSB3_3774); glutamate synthase (NADPH) large chain: gltB (PDMSB3_4028); glutamate synthase (NADPH) small chain: gltD (PDMSB3_4027).
* 5'-Methylthioadenosine <=> 5-Methylthio-D-ribose. 5'-Methylthioadenosine + H2O <=> Adenine + 5-Methylthio-D-ribose (R01401, EC 3.2.2.9). Catalysed by adenosylhomocysteine nucleosidase: PDMSB3_3093.
* 5'-Methylthioadenosine <=> S-Methyl-5-thio-D-ribose 1-phosphate. 5'-Methylthioadenosine + Orthophosphate <=> Adenine + S-Methyl-5-thio-D-ribose 1-phosphate (R01402, EC 2.4.2.28). Catalysed by purine-nucleoside/S-methyl-5'-thioadenosine phosphorylase / adenosine deaminase: yfiH.
* 4-Methylthio-2-oxobutanoic acid <=> L-Methionine. 4-Methylthio-2-oxobutanoic acid + L-Glutamate <=> L-Methionine + 2-Oxoglutarate (R07396, EC 2.6.1.57). Catalysed by aromatic-amino-acid transaminase: tyrB.
* Geranylgeranyl diphosphate <=> Prephytoene diphosphate. 2 Geranylgeranyl diphosphate <=> Diphosphate + Prephytoene diphosphate (R02065, EC 2.5.1.32). Catalysed by 15-cis-phytoene synthase: PDMSB3_1994.
* Prephytoene diphosphate <=> 15-cis-Phytoene. Prephytoene diphosphate <=> Diphosphate + 15-cis-Phytoene (R04218, EC 2.5.1.32). Catalysed by 15-cis-phytoene synthase: PDMSB3_1994.
* trans-Anhydromevalonate 5-phosphate <=> Isopentenyl phosphate. trans-Anhydromevalonate 5-phosphate <=> Isopentenyl phosphate + CO2 (R12895, EC 4.1.1.126). Catalysed by flavin prenyltransferase: ubiX.
* 5-Oxopentanoate <=> Glutarate. 5-Oxopentanoate + NAD+ + H2O <=> Glutarate + NADH + H+ (R02401, EC 1.2.1.20). Catalysed by succinate-semialdehyde dehydrogenase / glutarate-semialdehyde dehydrogenase: ssdA, gabD, araE.
* Glutarate <=> Glutaryl-CoA. Glutarate + Succinyl-CoA <=> Glutaryl-CoA + Succinate (R13035, EC 2.8.3.-). Catalysed by glutaryl-CoA transferase: PDMSB3_3121.
* Glutaryl-CoA <=> Crotonoyl-CoA. Glutaryl-CoA + Electron-transferring flavoprotein <=> Crotonoyl-CoA + Reduced electron-transferring flavoprotein + CO2 (R02488, EC 1.3.8.6). Catalysed by glutaryl-CoA dehydrogenase: gcdH (PDMSB3_0637).
* L-Lysine <=> D-Lysine (R00460, EC 5.1.1.10). Catalysed by amino-acid racemase: ygeA (PDMSB3_2888).
* D-Lysine <=> 6-Amino-2-oxohexanoate (R13034). Catalysed by D-lysine oxidase: PDMSB3_2590.1.
* Delta1-Piperideine-2-carboxylate <=> L-Pipecolate. L-Pipecolate + NADP+ <=> Delta1-Piperideine-2-carboxylate + NADPH + H+ (R02203, EC 1.5.1.1). Catalysed by 1-piperideine-2-carboxylate/1-pyrroline-2-carboxylate reductase [NAD(P)H]: lhpI (PDMSB3_1300.1).
* L-2-Aminoadipate 6-semialdehyde <=> L-2-Aminoadipate (R13037). Catalysed by L-aminoadipate-semialdehyde dehydrogenase: PDMSB3_0494.1.
* L-2-Aminoadipate <=> 2-Oxoadipate. L-2-Aminoadipate + 2-Oxoglutarate <=> 2-Oxoadipate + L-Glutamate (R01939, EC 2.6.1.39). Catalysed by 2-aminoadipate transaminase: PDMSB3_0496.1, PDMSB3_1188.
* D-Glycerate <=> 2-Phospho-D-glycerate. D-Glycerate + ATP <=> 2-Phospho-D-glycerate + ADP (R08572, EC 2.7.1.165). Catalysed by glycerate 2-kinase: glxK (PDMSB3_2026).
* Demethylmenaquinol <=> Menaquinol. Demethylmenaquinol + S-Adenosyl-L-methionine <=> Menaquinol + S-Adenosyl-L-homocysteine (R09736, EC 2.1.1.163). Catalysed by demethylmenaquinone methyltransferase / 2-methoxy-6-polyprenyl-1,4-benzoquinol methylase: ubiE.
* D-Xylulose <=> D-Xylulose 5-phosphate. ATP + D-Xylulose <=> ADP + D-Xylulose 5-phosphate (R01639, EC 2.7.1.17). Catalysed by xylulokinase: xylB (PDMSB3_3639), PDMSB3_3656.
* Coproporphyrin III <=> Fe-coproporphyrin III. Fe-coproporphyrin III + 2 H+ <=> Coproporphyrin III + Fe2+ (R11329, EC 4.99.1.9). Catalysed by protoporphyrin/coproporphyrin ferrochelatase: hemH.
* L-Galactose <=> L-Galactono-1,4-lactone. L-Galactose + NAD+ <=> L-Galactono-1,4-lactone + NADH + H+ (R07675, EC 1.1.1.122). Catalysed by D-threo-aldose 1-dehydrogenase: pld (PDMSB3_0090.1), pld (PDMSB3_2141).
* Pyruvate <=> L-Alanine. L-Alanine + 2-Oxoglutarate <=> Pyruvate + L-Glutamate (R00258, EC 2.6.1.2). Catalysed by alanine-synthesizing transaminase: yfbQ (PDMSB3_1910).
* CO2 <=> Formylmethanofuran. Formylmethanofuran + 2 Oxidized ferredoxin + H2O <=> Methanofuran + 2 Reduced ferredoxin + CO2 + 2 H+ (R03015, EC 1.2.7.12). Catalysed by formylmethanofuran dehydrogenase subunit A: fhcA (PDMSB3_0603.1); formylmethanofuran dehydrogenase subunit B: PDMSB3_0604.1; formylmethanofuran dehydrogenase subunit C: PDMSB3_0601.1.
* Formylmethanofuran <=> 5-Formyl-5,6,7,8-tetrahydromethanopterin. Formylmethanofuran + 5,6,7,8-Tetrahydromethanopterin <=> Methanofuran + 5-Formyl-5,6,7,8-tetrahydromethanopterin (R03390, EC 2.3.1.101). Catalysed by formylmethanofuran--tetrahydromethanopterin N-formyltransferase: ffsA (PDMSB3_0602.1).
* 5-Formyl-5,6,7,8-tetrahydromethanopterin <=> 5,10-Methenyltetrahydromethanopterin. 5,10-Methenyltetrahydromethanopterin + H2O <=> 5-Formyl-5,6,7,8-tetrahydromethanopterin + H+ (R03464, EC 3.5.4.27). Catalysed by methenyltetrahydromethanopterin cyclohydrolase: mch (PDMSB3_0629.1).
* N-Acetyl-L-citrulline <=> L-Citrulline. N-Acetyl-L-citrulline + H2O <=> Acetate + L-Citrulline (R09107, EC 3.5.1.16). Catalysed by acetylornithine deacetylase: PDMSB3_0915, PDMSB3_1981, PDMSB3_2014.1.
* Anthraniloyl-CoA <=> 2-Methylquinolin-4-ol. Anthraniloyl-CoA + 2 Malonyl-CoA <=> 2-Methylquinolin-4-ol + 3 CO2 + 3 CoA (R12049, EC 2.3.1.-). Catalysed by acyl carrier protein: acpP (PDMSB3_3215), acpP (PDMSB3_3363), PDMSB3_3364.
* Indoleglycerol phosphate <=> Indole. Indoleglycerol phosphate <=> Indole + D-Glyceraldehyde 3-phosphate (R02340, EC 4.2.1.20). Catalysed by tryptophan synthase alpha chain: trpA; tryptophan synthase beta chain: trpB.
* Nitrogen <=> Ammonia. 16 ATP + Nitrogen + 8 Reduced ferredoxin + 8 H+ + 16 H2O <=> 16 Orthophosphate + 16 ADP + 8 Oxidized ferredoxin + 2 Ammonia + Hydrogen (R05185, EC 1.18.6.1). Catalysed by nitrogenase molybdenum-iron protein alpha chain: nifD (PDMSB3_1633.1); nitrogenase iron protein NifH: nifH (PDMSB3_1634.1); nitrogenase molybdenum-iron protein beta chain: nifK (PDMSB3_1632.1).
* Acetate <=> Acetyl-CoA. ATP + Acetate + CoA <=> AMP + Diphosphate + Acetyl-CoA (R00235, EC 6.2.1.1). Catalysed by acetyl-CoA synthetase: acs (PDMSB3_1434), acsA (PDMSB3_1745), PDMSB3_2024.1, acsA (PDMSB3_2503), PDMSB3_3039.
* L-Gulonate <=> L-Gulono-1,4-lactone. L-Gulono-1,4-lactone + H2O <=> L-Gulonate (R02933, EC 3.1.1.17). Catalysed by gluconolactonase: PDMSB3_0958.1, PDMSB3_2766.1.
* 2-Amino-3-carboxymuconate semialdehyde <=> 2-Aminomuconate semialdehyde. 2-Amino-3-carboxymuconate semialdehyde <=> 2-Aminomuconate semialdehyde + CO2 (R04323, EC 4.1.1.45). Catalysed by aminocarboxymuconate-semialdehyde decarboxylase: PDMSB3_2386.1.
* 5,10-Methylenetetrahydrofolate <=> 5-Methyltetrahydrofolate. 5-Methyltetrahydrofolate + NAD+ <=> 5,10-Methylenetetrahydrofolate + NADH + H+ (R07168, EC 1.5.1.54). Catalysed by methylenetetrahydrofolate reductase (NADH): metF (PDMSB3_4171).
* L-4-Hydroxyphenylglycine + L-Arginine + L-Serine <=> Nocardicin G. 5 ATP + 3 L-4-Hydroxyphenylglycine + L-Arginine + L-Serine + H2O <=> 5 AMP + 5 Diphosphate + Nocardicin G + L-4-Hydroxyphenylglycyl-L-arginine (R10880). Catalysed by MbtH protein: mbtH (PDMSB3_2889.1).
* 2-Dehydro-3-deoxy-D-gluconate <=> 2-Dehydro-3-deoxy-6-phospho-D-gluconate. ATP + 2-Dehydro-3-deoxy-D-gluconate <=> ADP + 2-Dehydro-3-deoxy-6-phospho-D-gluconate (R01541, EC 2.7.1.45). Catalysed by 2-dehydro-3-deoxygluconokinase: PDMSB3_1959, kdgK (PDMSB3_2363).
* 6-Hydroxypseudooxynicotine <=> 2,6-Dihydroxypseudooxynicotine. 6-Hydroxypseudooxynicotine + Acceptor + H2O <=> 2,6-Dihydroxypseudooxynicotine + Reduced acceptor (R07514, EC 1.5.99.14). Catalysed by 6-hydroxypseudooxynicotine dehydrogenase subunit beta: PDMSB3_0230.
* Phosphoenolpyruvate <=> 3-Phosphonopyruvate (R00661, EC 5.4.2.9). Catalysed by phosphoenolpyruvate phosphomutase: PDMSB3_0865.1.
* 3-Phosphonopyruvate <=> Phosphonoacetaldehyde. 3-Phosphonopyruvate <=> Phosphonoacetaldehyde + CO2 (R04053, EC 4.1.1.82). Catalysed by phosphonopyruvate decarboxylase: ppd (PDMSB3_0866.1).
* Thiamin monophosphate <=> Thiamine. Thiamin monophosphate + H2O <=> Thiamine + Orthophosphate (R02135, EC 3.1.3.100). Catalysed by ribosome biogenesis GTPase / thiamine phosphate phosphatase: rsgA (PDMSB3_3272).
* 2-trans,6-trans-Farnesal <=> Farnesoic acid. 2-trans,6-trans-Farnesal + NAD+ + H2O <=> Farnesoic acid + NADH + H+ (R08146, EC 1.2.1.3). Catalysed by aldehyde dehydrogenase (NAD+): ald, dhaS, PDMSB3_0963.1, puuC, PDMSB3_1704.1, betB, PDMSB3_3018.1.
* Naphthalene <=> cis-1,2-Dihydronaphthalene-1,2-diol. Naphthalene + Oxygen + NADH + H+ <=> cis-1,2-Dihydronaphthalene-1,2-diol + NAD+ (R02968, EC 1.14.12.12). Catalysed by naphthalene 1,2-dioxygenase ferredoxin component: doxA (PDMSB3_0226).
* Nicotinate <=> 6-Hydroxynicotinate. Nicotinate + H2O + 2 Ferricytochrome <=> 6-Hydroxynicotinate + 2 Ferrocytochrome + 2 H+ (R09473, EC 1.17.2.1). Catalysed by nicotinate dehydrogenase subunit A: nicA (PDMSB3_0674.1), nicA (PDMSB3_2712.1); nicotinate dehydrogenase subunit B: PDMSB3_0673.1, nicB (PDMSB3_2711.1).
* Maleic acid <=> Fumarate (R01087, EC 5.2.1.1). Catalysed by maleate isomerase: maiA (PDMSB3_0606).
* L-Threonine <=> 2-Oxobutanoate. L-Threonine <=> 2-Oxobutanoate + Ammonia (R00996, EC 4.3.1.19). Catalysed by threonine dehydratase: ilvA, psdht.
* S-Adenosyl-L-homocysteine <=> S-Ribosyl-L-homocysteine. S-Adenosyl-L-homocysteine + H2O <=> S-Ribosyl-L-homocysteine + Adenine (R00194, EC 3.2.2.9). Catalysed by adenosylhomocysteine nucleosidase: PDMSB3_3093.
* 7,8-Dihydroneopterin 3'-triphosphate <=> 6-Pyruvoyltetrahydropterin. 7,8-Dihydroneopterin 3'-triphosphate <=> 6-Pyruvoyltetrahydropterin + Triphosphate (R04286, EC 4.2.3.12). Catalysed by 6-pyruvoyltetrahydropterin/6-carboxytetrahydropterin synthase: PDMSB3_0116.
* [5-(Aminomethyl)furan-3-yl]methyl phosphate <=> [5-(Aminomethyl)furan-3-yl]methyl diphosphate. [5-(Aminomethyl)furan-3-yl]methyl phosphate + ATP <=> [5-(Aminomethyl)furan-3-yl]methyl diphosphate + ADP (R11039, EC 2.7.4.31). Catalysed by 5-(aminomethyl)-3-furanmethanol phosphate kinase: PDMSB3_0608.1.
* Ammonia <=> L-Glutamine. ATP + L-Glutamate + Ammonia <=> ADP + Orthophosphate + L-Glutamine (R00253, EC 6.3.1.2). Catalysed by glutamine synthetase: PDMSB3_2213.1, glnA (PDMSB3_2901).
* (2R)-3-Sulfolactate <=> 3-Sulfopyruvate. (2R)-3-Sulfolactate + NAD+ <=> 3-Sulfopyruvate + NADH + H+ (R07136, EC 1.1.1.37). Catalysed by malate dehydrogenase: mdh.
* L-Aspartate 4-semialdehyde <=> L-2,4-Diaminobutanoate. L-Glutamate + L-Aspartate 4-semialdehyde <=> 2-Oxoglutarate + L-2,4-Diaminobutanoate (R06977, EC 2.6.1.76). Catalysed by L-2,4-diaminobutyrate transaminase: doeD (PDMSB3_2116.1), PDMSB3_3319.1.
* Propanoyl-CoA <=> Propenoyl-CoA. Electron-transferring flavoprotein + Propanoyl-CoA <=> Reduced electron-transferring flavoprotein + Propenoyl-CoA (R04432, EC 1.3.8.1). Catalysed by butyryl-CoA dehydrogenase: mmgC.
* 3-Oxopropanoate <=> Acetyl-CoA. 3-Oxopropanoate + CoA + NAD+ <=> Acetyl-CoA + CO2 + NADH + H+ (R00705, EC 1.2.1.18, 1.2.1.27). Catalysed by malonate-semialdehyde dehydrogenase (acetylating) / methylmalonate-semialdehyde dehydrogenase: bauC (PDMSB3_1105.1), mmsA (PDMSB3_2023.1), bauC (PDMSB3_4319).
* 3-Oxopropanoate <=> Acetyl-CoA. 3-Oxopropanoate + CoA + NADP+ <=> Acetyl-CoA + CO2 + NADPH + H+ (R00706, EC 1.2.1.18). Catalysed by malonate-semialdehyde dehydrogenase (acetylating) / methylmalonate-semialdehyde dehydrogenase: bauC, mmsA.
* Reduced FMN <=> FMN. Reduced FMN + NAD+ <=> FMN + NADH + H+ (R05705, EC 1.5.1.36). Catalysed by flavin reductase (NADH): hpaC (PDMSB3_0783.1); flavin-dependent trigonelline monooxygenase, reductase component: PDMSB3_2781.1.
* D-Altronate <=> 2-Dehydro-3-deoxy-D-gluconate. D-Altronate <=> 2-Dehydro-3-deoxy-D-gluconate + H2O (R01540, EC 4.2.1.7). Catalysed by altronate dehydratase large subunit: PDMSB3_0089.1.
* 3-Aminopropanal <=> beta-Alanine. 3-Aminopropanal + NAD+ + H2O <=> beta-Alanine + NADH + H+ (R00904, EC 1.2.1.3). Catalysed by aldehyde dehydrogenase (NAD+): ald, dhaS, PDMSB3_0963.1, puuC, PDMSB3_1704.1, betB, PDMSB3_3018.1.
* 7-Methylxanthine <=> Xanthine. 7-Methylxanthine + NADH + H+ + Oxygen <=> Xanthine + NAD+ + Formaldehyde + H2O (R07965, EC 1.14.13.128). Catalysed by 7-methylxanthine demethylase: PDMSB3_2216.
* 7-Methylxanthine <=> Xanthine. 7-Methylxanthine + NADPH + H+ + Oxygen <=> Xanthine + NADP+ + Formaldehyde + H2O (R07966, EC 1.14.13.128). Catalysed by 7-methylxanthine demethylase: PDMSB3_2216.
* 8-Amino-7-(carboxyamino)nonanoate <=> Dethiobiotin. 8-Amino-7-(carboxyamino)nonanoate + ATP <=> Dethiobiotin + ADP + Orthophosphate (R12934, EC 6.3.3.3). Catalysed by dethiobiotin synthetase: bioD.
* CDP-4-dehydro-6-deoxy-D-glucose <=> CDP-4-dehydro-3,6-dideoxy-D-glucose. CDP-4-dehydro-3,6-dideoxy-D-glucose + NAD+ + H2O <=> CDP-4-dehydro-6-deoxy-D-glucose + NADH + H+ (R03391, EC 1.17.1.1). Catalysed by CDP-4-dehydro-6-deoxyglucose reductase, E3: tphA1I (PDMSB3_0308.1), PDMSB3_1131.1, ascD (PDMSB3_3535).
* CDP-4-dehydro-6-deoxy-D-glucose <=> CDP-4-dehydro-3,6-dideoxy-D-glucose. CDP-4-dehydro-3,6-dideoxy-D-glucose + NADP+ + H2O <=> CDP-4-dehydro-6-deoxy-D-glucose + NADPH + H+ (R03392, EC 1.17.1.1). Catalysed by CDP-4-dehydro-6-deoxyglucose reductase, E3: tphA1I, PDMSB3_1131.1, ascD.
* L-Histidine <=> Hercynine. L-Histidine + 3 S-Adenosyl-L-methionine + H+ <=> Hercynine + 3 S-Adenosyl-L-homocysteine (R01169, EC 2.1.1.44). Catalysed by L-histidine Nalpha-methyltransferase: egtD (PDMSB3_1096), egtD (PDMSB3_3352.1).
* 1D-myo-Inositol 3-phosphate <=> myo-Inositol. 1D-myo-Inositol 3-phosphate + H2O <=> myo-Inositol + Orthophosphate (R01187, EC 3.1.3.25). Catalysed by myo-inositol-1(or 4)-monophosphatase: suhB (PDMSB3_2668).
* N4-Acetylaminobutanal <=> 4-Acetamidobutanoate. N4-Acetylaminobutanal + NAD+ + H2O <=> 4-Acetamidobutanoate + NADH + H+ (R05050, EC 1.2.1.3). Catalysed by aldehyde dehydrogenase (NAD+): ald, dhaS, PDMSB3_0963.1, puuC, PDMSB3_1704.1, betB, PDMSB3_3018.1.
* 1-Acyl-sn-glycerol 3-phosphate <=> Phosphatidate. Phosphatidate + CoA <=> 1-Acyl-sn-glycerol 3-phosphate + Acyl-CoA (R02241, EC 2.3.1.51). Catalysed by 1-acyl-sn-glycerol-3-phosphate acyltransferase: PDMSB3_0523, PDMSB3_0750, PDMSB3_2091.1.
* dTDP-4-oxo-6-deoxy-D-glucose <=> dTDP-4-amino-4,6-dideoxy-D-glucose. dTDP-4-amino-4,6-dideoxy-D-glucose + 2-Oxoglutarate <=> dTDP-4-oxo-6-deoxy-D-glucose + L-Glutamate (R02773, EC 2.6.1.33). Catalysed by dTDP-4-amino-4,6-dideoxy-D-glucose transaminase: vioA (PDMSB3_4262).
* (S)-1-Pyrroline-5-carboxylate <=> L-Proline. L-Proline + NAD+ <=> (S)-1-Pyrroline-5-carboxylate + NADH + H+ (R01248, EC 1.5.1.2). Catalysed by pyrroline-5-carboxylate reductase: proC, PDMSB3_1680.1.
* dTDP-4-oxo-6-deoxy-D-glucose <=> dTDP-4-amino-4,6-dideoxy-D-galactose. dTDP-4-amino-4,6-dideoxy-D-galactose + 2-Oxoglutarate <=> dTDP-4-oxo-6-deoxy-D-glucose + L-Glutamate (R04438, EC 2.6.1.59). Catalysed by dTDP-4-amino-4,6-dideoxygalactose transaminase: rffA (PDMSB3_0794).
* Prephenate <=> 3-(4-Hydroxyphenyl)pyruvate. Prephenate + NAD+ <=> 3-(4-Hydroxyphenyl)pyruvate + CO2 + NADH + H+ (R01728, EC 1.3.1.12). Catalysed by prephenate dehydrogenase: PDMSB3_3309.
* Prephenate <=> L-Arogenate. Oxaloacetate + L-Arogenate <=> L-Aspartate + Prephenate (R01731, EC 2.6.1.57). Catalysed by aromatic-amino-acid transaminase: tyrB.
* 1-Acylglycerol <=> Glycerol. 1-Acylglycerol + H2O <=> Glycerol + Fatty acid (R01351, EC 3.1.1.23). Catalysed by acylglycerol lipase: PDMSB3_3292.
* Phthalate <=> cis-4,5-Dihydroxycyclohexa-1(6),2-diene-1,2-dicarboxylate. Phthalate + Oxygen + NADH + H+ <=> cis-4,5-Dihydroxycyclohexa-1(6),2-diene-1,2-dicarboxylate + NAD+ (R03630, EC 1.14.12.7). Catalysed by phthalate 4,5-dioxygenase: PDMSB3_0711.1.
* L-Ornithine <=> D-Ornithine (R00672, EC 5.1.1.10). Catalysed by amino-acid racemase: ygeA.
* L-Arogenate <=> L-Phenylalanine. L-Arogenate <=> L-Phenylalanine + H2O + CO2 (R00691, EC 4.2.1.51, 4.2.1.91). Catalysed by cyclohexadienyl dehydratase: pheC; chorismate mutase / prephenate dehydratase: pheA.
* N-Acylsphingosine <=> Glucosylceramide. UDP-glucose + N-Acylsphingosine <=> UDP + Glucosylceramide (R01497, EC 2.4.1.80). Catalysed by ceramide glucosyltransferase: PDMSB3_2273, PDMSB3_2278, PDMSB3_3061.1.
* Nitrite <=> Ammonia. Ammonia + 3 NAD+ + 2 H2O <=> Nitrite + 3 NADH + 3 H+ (R00787, EC 1.7.1.15). Catalysed by nitrite reductase (NADH) large subunit: nasD (PDMSB3_2111); nitrite reductase (NADH) small subunit: nirD (PDMSB3_2112).

The pathway described above: Metabolic pathways - Paraburkholderia dioscoreae
KEGG pathway pdio01100
